One subsystem of filtered-Reactions.tbl (DriesClose/Validation-PaRMMoSaHN), a genome-scale metabolic model of an organism or community that the file does not name: 19 reactions and 2 genes.

1. Succinyl-CoA:acetyl-CoA C-acyltransferase, EC 2.3.1.9, 2.3.1.16
   CoA + 3-Oxoadipyl-CoA → Acetyl-CoA + Succinyl-CoA  (cytosol)
   Genes: BCPNCO_14705 or BCPNCO_19510

2. acetyl-CoA:propanoyl-CoA 2-C-acetyltransferase, EC 2.3.1.9, 2.3.1.16
   Acetyl-CoA + Propionyl-CoA ⇌ CoA + 2-Methylacetoacetyl-CoA  (cytosol)
   Genes: BCPNCO_14705 or BCPNCO_19510

3. butanoyl-CoA:acetyl-CoA C-butanoyltransferase, EC 2.3.1.9, 2.3.1.16
   Acetyl-CoA + Butyryl-CoA ⇌ CoA + 3-Oxohexanoyl-CoA  (cytosol)
   Genes: BCPNCO_14705 or BCPNCO_19510

4. Octanoyl-CoA:acetyl-CoA C-acyltransferase, EC 2.3.1.9, 2.3.1.16
   Acetyl-CoA + Octanoyl-CoA ⇌ CoA + 3-Oxodecanoyl-CoA  (cytosol)
   Genes: BCPNCO_14705 or BCPNCO_19510

5. myristoyl-CoA:acetylCoA C-myristoyltransferase, EC 2.3.1.9, 2.3.1.16
   Acetyl-CoA + Myristoyl-CoA ⇌ CoA + 3-Oxopalmitoyl-CoA  (cytosol)
   Genes: BCPNCO_14705 or BCPNCO_19510

6. Decanoyl-CoA:acetyl-CoA C-acyltransferase, EC 2.3.1.9, 2.3.1.16
   Acetyl-CoA + Decanoyl-CoA ⇌ CoA + 3-Oxododecanoyl-CoA  (cytosol)
   Genes: BCPNCO_14705 or BCPNCO_19510

7. Hexanoyl-CoA:acetyl-CoA C-acyltransferase, EC 2.3.1.9, 2.3.1.16
   Acetyl-CoA + Hexanoyl-CoA ⇌ CoA + 3-Oxooctanoyl-CoA  (cytosol)
   Genes: BCPNCO_14705 or BCPNCO_19510

8. rxn03796, EC 2.3.1.9, 2.3.1.16
   CoA + Benzoyl acetyl-CoA ⇌ H+ + Acetyl-CoA + Benzoyl-CoA  (cytosol)
   Genes: BCPNCO_14705 or BCPNCO_19510

9. Acyl-CoA:acetyl-CoA C-acyltransferase, EC 2.3.1.9, 2.3.1.16
   Acetyl-CoA + Acyl-CoA ⇌ CoA + 3-Oxoacyl-CoA  (cytosol)
   Genes: BCPNCO_14705 or BCPNCO_19510

10. Lauroyl-CoA:acetyl-CoA C-acyltransferase, EC 2.3.1.9, 2.3.1.16
   Acetyl-CoA + Lauroyl-CoA ⇌ CoA + 3-Oxotetradecanoyl-CoA  (cytosol)
   Genes: BCPNCO_14705 or BCPNCO_19510

11. rxn07681, EC 2.3.1.9, 2.3.1.16
   Acetyl-CoA + OPC6-CoA ⇌ CoA + 3-Oxo-OPC8-CoA  (cytosol)
   Genes: BCPNCO_14705 or BCPNCO_19510

12. rxn07685, EC 2.3.1.9, 2.3.1.16
   Acetyl-CoA + OPC4-CoA ⇌ CoA + 3-Oxo-OPC6-CoA  (cytosol)
   Genes: BCPNCO_14705 or BCPNCO_19510

13. rxn07689, EC 2.3.1.9, 2.3.1.16
   Acetyl-CoA + (+)-7-Isojasmonic acid CoA ⇌ CoA + 3-Oxo-OPC4-CoA  (cytosol)
   Genes: BCPNCO_14705 or BCPNCO_19510

14. rxn07727, EC 2.3.1.9, 2.3.1.16
   Acetyl-CoA + (4Z,7Z,10Z,13Z,16Z,19Z)-Docosahexaenoyl-CoA ⇌ CoA + (6Z,9Z,12Z,15Z,18Z,21Z)-3-Oxotetracosahexa-6,9,12,15,18,21-enoyl-CoA  (cytosol)
   Genes: BCPNCO_14705 or BCPNCO_19510

15. rxn07743, EC 2.3.1.9, 2.3.1.16
   Acetyl-CoA + (4Z,7Z,10Z,13Z,16Z)-Docosapentaenoyl-CoA ⇌ CoA + (6Z,9Z,12Z,15Z,18Z)-3-Oxotetracosapenta-6,9,12,15,18-enoyl-CoA  (cytosol)
   Genes: BCPNCO_14705 or BCPNCO_19510

16. 7-methyl-3-oxo-6-octenoyl-CoA:acetyl-CoA C-acyltransferase, EC 2.3.1.9, 2.3.1.16
   CoA + 7-Methyl-3-oxo-6-octenoyl-CoA ⇌ Acetyl-CoA + 5-Methylhex-4-enoyl-CoA  (cytosol)
   Genes: BCPNCO_14705 or BCPNCO_19510

17. 3-methylcrotonyl-CoA:acetyl-CoA C-acyltransferase, EC 2.3.1.9, 2.3.1.16
   CoA + 5-Methyl-3-oxo-4-hexenoyl-CoA ⇌ H+ + Acetyl-CoA + Dimethylacryloyl-CoA  (cytosol)
   Genes: BCPNCO_14705 or BCPNCO_19510

18. acetyl-CoA C-acyltransferase, putative / 3-ketoacyl-CoA thiolase, putative, EC 2.3.1.9, 2.3.1.16
   CoA + 3alpha,7alpha-Dihydroxy-5beta-24-oxocholestanoyl-CoA → Propionyl-CoA + Chenodeoxyglycocholoyl-CoA  (cytosol)
   Genes: BCPNCO_14705 or BCPNCO_19510

19. 3-ketoacyl-CoA thiolase, EC 2.3.1.9, 2.3.1.16
   CoA + 3-Oxostearoyl-CoA → H+ + Acetyl-CoA + Palmitoyl-CoA  (cytosol)
   Genes: BCPNCO_14705 or BCPNCO_19510

Genes: BCPNCO_14705, BCPNCO_19510

Subsystem: 4-ethylphenol degradation (anaerobic)